Pathway: Biosynthesis of secondary metabolites - Corynebacterium cystitidis (part 2 of 2)
KEGG pathway ccys01110
Organism: Corynebacterium cystitidis (Prokaryotes > Bacteria > Actinomycetota > Corynebacterium)
The steps and any description are KEGG's general ones. This genome's genes are matched to them by orthology.

Further reactions
* Acetyl-CoA <=> Malonyl-CoA. ATP + Acetyl-CoA + HCO3- <=> ADP + Orthophosphate + Malonyl-CoA (R00742, EC 6.4.1.2). Catalysed by acetyl-CoA/propionyl-CoA/long-chain acyl-CoA carboxylase, biotin carboxylase, biotin carboxyl carrier protein: accC_1 (SAMEA4530656_1883).
* Acetaldehyde <=> Acetate. Acetaldehyde + NAD+ + H2O <=> Acetate + NADH + H+ (R00710, EC 1.2.1.3). Catalysed by aldehyde dehydrogenase (NAD+): xylC (SAMEA4530656_0399).
* cis-beta-D-Glucosyl-2-hydroxycinnamate <=> cis-2-Hydroxycinnamate. cis-beta-D-Glucosyl-2-hydroxycinnamate + H2O <=> cis-2-Hydroxycinnamate + D-Glucose (R04998, EC 3.2.1.21). Catalysed by beta-glucosidase: bglX (SAMEA4530656_2267), bglB (SAMEA4530656_2526).
* Malonyl-CoA <=> Dodecanoyl-[acyl-carrier protein]. Malonyl-CoA + Acetyl-CoA <=> Dodecanoyl-[acyl-carrier protein] (R11671). Catalysed by 3-oxoacyl-[acyl-carrier protein] reductase: fabG_3 (SAMEA4530656_2532).
* Pyruvate <=> Phosphoenolpyruvate. ATP + Pyruvate <=> ADP + Phosphoenolpyruvate (R00200, EC 2.7.1.40). Catalysed by pyruvate kinase: pyk_1 (SAMEA4530656_0788), pyk_2 (SAMEA4530656_2801).
* Pyruvate <=> Acetyl-CoA. Pyruvate + CoA + NAD+ <=> Acetyl-CoA + CO2 + NADH + H+ (R00209, EC 1.2.1.104). Catalysed by pyruvate dehydrogenase E1 component: aceE (SAMEA4530656_0633); dihydrolipoyl dehydrogenase: lpd; pyruvate dehydrogenase E2 component (dihydrolipoyllysine-residue acetyltransferase): aceF (SAMEA4530656_0692).
* Oxaloacetate <=> Phosphoenolpyruvate. GTP + Oxaloacetate <=> GDP + Phosphoenolpyruvate + CO2 (R00431, EC 4.1.1.32). Catalysed by phosphoenolpyruvate carboxykinase (GTP): pck (SAMEA4530656_2718), pckG (SAMEA4530656_2876).
* Oxaloacetate <=> Phosphoenolpyruvate. ITP + Oxaloacetate <=> IDP + Phosphoenolpyruvate + CO2 (R00726, EC 4.1.1.32). Catalysed by phosphoenolpyruvate carboxykinase (GTP): pck, pckG.
* L-Tyrosine <=> 3-(4-Hydroxyphenyl)pyruvate. L-Tyrosine + 2-Oxoglutarate <=> 3-(4-Hydroxyphenyl)pyruvate + L-Glutamate (R00734, EC 2.6.1.9). Catalysed by histidinol-phosphate aminotransferase: hisC, pat.
* Isopentenyl diphosphate + Geranyl diphosphate <=> 2-cis,6-trans-Farnesyl diphosphate. Geranyl diphosphate + Isopentenyl diphosphate <=> 2-cis,6-trans-Farnesyl diphosphate + Diphosphate (R08528, EC 2.5.1.68). Catalysed by short-chain Z-isoprenyl diphosphate synthase: SAMEA4530656_1505.
* Dimethylallyl diphosphate <=> tRNA containing 6-isopentenyladenosine. Dimethylallyl diphosphate + tRNA adenine <=> Diphosphate + tRNA containing 6-isopentenyladenosine (R01122, EC 2.5.1.75). Catalysed by tRNA dimethylallyltransferase: miaA (SAMEA4530656_0907).
* Dimethylallyl diphosphate <=> 1-Hydroxy-2-methyl-2-butenyl 4-diphosphate. Dimethylallyl diphosphate + 2 Oxidized ferredoxin + H2O <=> 1-Hydroxy-2-methyl-2-butenyl 4-diphosphate + 2 Reduced ferredoxin + 2 H+ (R08210, EC 1.17.7.4). Catalysed by 4-hydroxy-3-methylbut-2-en-1-yl diphosphate reductase: ispH.
* Menaquinone <=> Menaquinol. Menaquinone + H+ + NADH <=> Menaquinol + NAD+ (R02964, EC 1.6.5.2). Catalysed by NAD(P)H dehydrogenase (quinone): qorB (SAMEA4530656_2798).
* 2,3-Dihydroxybenzoate <=> Enterochelin. 6 ATP + 3 2,3-Dihydroxybenzoate + 3 L-Serine <=> Enterochelin + 6 AMP + 6 Diphosphate (R07644, EC 6.3.2.14). Catalysed by enterobactin synthetase component D / holo-[acyl-carrier protein] synthase: entD (SAMEA4530656_0872); 2,3-dihydroxybenzoate---[aryl-carrier protein] ligase: entE2 (SAMEA4530656_2121); L-serine---[L-seryl-carrier protein] ligase: nrpS4 (SAMEA4530656_2119).
* Phylloquinol <=> Phylloquinone. Phylloquinone + NADH + H+ <=> Phylloquinol + NAD+ (R03816, EC 1.6.5.2). Catalysed by NAD(P)H dehydrogenase (quinone): qorB.
* Diacetyl <=> (S)-Acetoin. Diacetyl + NADH + H+ <=> (S)-Acetoin + NAD+ (R09078, EC 1.1.1.304). Catalysed by meso-butanediol dehydrogenase / (S,S)-butanediol dehydrogenase / diacetyl reductase: fabG_2 (SAMEA4530656_1060).
* L-Valine <=> 3-Methyl-2-oxobutanoic acid. L-Valine + Pyruvate <=> 3-Methyl-2-oxobutanoic acid + L-Alanine (R01215, EC 2.6.1.66). Catalysed by alanine-synthesizing transaminase: alaT (SAMEA4530656_2896).
* 2-Oxoglutarate <=> Succinyl-CoA. 2-Oxoglutarate + CoA + NAD+ <=> Succinyl-CoA + CO2 + NADH + H+ (R08549, EC 1.2.1.105). Catalysed by dihydrolipoyl dehydrogenase: lpd; multifunctional 2-oxoglutarate metabolism enzyme: kgd (SAMEA4530656_1418).
* L-Glutamate <=> L-Glutamyl 5-phosphate. ATP + L-Glutamate <=> ADP + L-Glutamyl 5-phosphate (R00239, EC 2.7.2.11). Catalysed by glutamate 5-kinase: proB (SAMEA4530656_0442).
* L-Glutamate <=> N-Acetyl-L-glutamate. Acetyl-CoA + L-Glutamate <=> CoA + N-Acetyl-L-glutamate (R00259, EC 2.3.1.1). Catalysed by glutamate N-acetyltransferase / amino-acid N-acetyltransferase: argJ (SAMEA4530656_1194); N-acetylglutamate synthase: SAMEA4530656_0132.
* N-Acetyl-L-glutamate <=> N-Acetyl-L-glutamate 5-phosphate. ATP + N-Acetyl-L-glutamate <=> ADP + N-Acetyl-L-glutamate 5-phosphate (R02649, EC 2.7.2.8). Catalysed by acetylglutamate kinase: argB (SAMEA4530656_1193).
* Uroporphyrinogen I <=> Coproporphyrinogen I. Uroporphyrinogen I <=> Coproporphyrinogen I + 4 CO2 (R04972, EC 4.1.1.37). Catalysed by uroporphyrinogen decarboxylase: hemE.
* Coproporphyrinogen III <=> Coproporphyrin III. Coproporphyrinogen III + 3 Oxygen <=> Coproporphyrin III + 3 Hydrogen peroxide (R04178, EC 1.3.3.15). Catalysed by protoporphyrinogen/coproporphyrinogen III oxidase: hemY.
* Heme <=> Heme O. Heme + H2O + trans,trans-Farnesyl diphosphate <=> Heme O + Diphosphate (R07411, EC 2.5.1.141). Catalysed by heme o synthase: ctaB (SAMEA4530656_1047).
* Heme O <=> Heme A. Heme O + H2O + 2 Acceptor <=> Heme A + 2 Reduced acceptor (R07412, EC 1.17.99.9). Catalysed by heme a synthase: SAMEA4530656_1049.
* Heme <=> Biliverdin. Heme + 6 Reduced ferredoxin + 3 Oxygen + 6 H+ <=> Biliverdin + Fe2+ + CO + 6 Oxidized ferredoxin + 3 H2O (R11579, EC 1.14.15.20). Catalysed by heme oxygenase (biliverdin-producing, ferredoxin): hmuO (SAMEA4530656_2689).
* 3-Phospho-D-glycerate <=> 3-Phospho-D-glyceroyl phosphate. ATP + 3-Phospho-D-glycerate <=> ADP + 3-Phospho-D-glyceroyl phosphate (R01512, EC 2.7.2.3). Catalysed by phosphoglycerate kinase: pgk (SAMEA4530656_1038).
* 3-Phospho-D-glycerate <=> 3-Phosphonooxypyruvate. 3-Phospho-D-glycerate + NAD+ <=> 3-Phosphonooxypyruvate + NADH + H+ (R01513, EC 1.1.1.95). Catalysed by D-3-phosphoglycerate dehydrogenase / 2-oxoglutarate reductase: serA (SAMEA4530656_1298).
* L-Serine <=> Pyruvate. L-Serine <=> Pyruvate + Ammonia (R00220, EC 4.3.1.19). Catalysed by threonine dehydratase: ilvA (SAMEA4530656_0761).
* L-Serine <=> O-Phospho-L-serine. O-Phospho-L-serine + H2O <=> L-Serine + Orthophosphate (R00582, EC 3.1.3.3). Catalysed by phosphoserine phosphatase: serB_1 (SAMEA4530656_0316).
* O-Phospho-L-serine <=> 3-Phosphonooxypyruvate. O-Phospho-L-serine + 2-Oxoglutarate <=> 3-Phosphonooxypyruvate + L-Glutamate (R04173, EC 2.6.1.52). Catalysed by phosphoserine aminotransferase: serC (SAMEA4530656_1667).
* L-Cystathionine <=> L-Homocysteine. L-Cystathionine + H2O <=> L-Homocysteine + Ammonia + Pyruvate (R01286, EC 4.4.1.13). Catalysed by cysteine-S-conjugate beta-lyase: patB (SAMEA4530656_0490).
* 2-(2'-Methylthio)ethylmalic acid <=> 3-(2'-Methylthio)ethylmalic acid (R08620, EC 4.2.1.170). Catalysed by 3-isopropylmalate/(R)-2-methylmalate dehydratase large subunit: leuC.
* 2-Oxo-5-methylthiopentanoic acid <=> Homomethionine. 2-Oxo-5-methylthiopentanoic acid + L-Amino acid <=> Homomethionine + 2-Oxo acid (R08622, EC 2.6.1.-). Catalysed by branched-chain amino acid aminotransferase: ilvE_2.
* L-Homocysteine <=> L-Methionine. 5-Methyltetrahydropteroyltri-L-glutamate + L-Homocysteine <=> Tetrahydropteroyltri-L-glutamate + L-Methionine (R04405, EC 2.1.1.14). Catalysed by 5-methyltetrahydropteroyltriglutamate--homocysteine methyltransferase: SAMEA4530656_0757, metE (SAMEA4530656_2572).
* D-Glycerate <=> 2-Phospho-D-glycerate. D-Glycerate + ATP <=> 2-Phospho-D-glycerate + ADP (R08572, EC 2.7.1.165). Catalysed by glycerate 2-kinase: glxK_1 (SAMEA4530656_0797), glxK_2 (SAMEA4530656_0874).
* 2-Phospho-D-glycerate <=> Phosphoenolpyruvate. 2-Phospho-D-glycerate <=> Phosphoenolpyruvate + H2O (R00658, EC 4.2.1.11). Catalysed by enolase 1/2/3: eno (SAMEA4530656_0538).
* 2-Phospho-D-glycerate <=> 3-Phospho-D-glycerate (R01518, EC 5.4.2.11). Catalysed by 2,3-bisphosphoglycerate-dependent phosphoglycerate mutase: gpmA (SAMEA4530656_2185).
* Ammonia <=> L-Glutamine. L-Glutamine + H2O <=> L-Glutamate + Ammonia (R00256, EC 3.5.1.2, 6.3.5.5). Catalysed by glutaminase: glsA1_1 (SAMEA4530656_2479), glsA1_2 (SAMEA4530656_2480); carbamoyl-phosphate synthase large subunit: carB; carbamoyl-phosphate synthase small subunit: carA.
* L-Proline <=> (S)-1-Pyrroline-5-carboxylate. L-Proline + NAD+ <=> (S)-1-Pyrroline-5-carboxylate + NADH + H+ (R01248, EC 1.5.1.2). Catalysed by pyrroline-5-carboxylate reductase: proC (SAMEA4530656_2175).
* L-Proline <=> (S)-1-Pyrroline-5-carboxylate. L-Proline + NADP+ <=> (S)-1-Pyrroline-5-carboxylate + NADPH + H+ (R01251, EC 1.5.1.2). Catalysed by pyrroline-5-carboxylate reductase: proC.
* Links sn-Glycerol 3-phosphate and Glycerol. sn-Glycerol 3-phosphate + H2O <=> Glycerol + Orthophosphate (R00841, EC 3.1.3.21). Catalysed by glycerol-1-phosphatase: nagD_2 (SAMEA4530656_1177).
* Links D-Glyceraldehyde and D-Glycerate. D-Glyceraldehyde + NAD+ + H2O <=> D-Glycerate + NADH + H+ (R01752, EC 1.2.1.3). Catalysed by aldehyde dehydrogenase (NAD+): xylC.
* Links Triacylglycerol and 1,2-Diacyl-sn-glycerol. Triacylglycerol + H2O <=> 1,2-Diacyl-sn-glycerol + Fatty acid (R02250, EC 3.1.1.3). Catalysed by triacylglycerol lipase: lip (SAMEA4530656_2464).
* Phosphatidate <=> CDP-diacylglycerol. CTP + Phosphatidate <=> Diphosphate + CDP-diacylglycerol (R01799, EC 2.7.7.41). Catalysed by phosphatidate cytidylyltransferase: cdsA (SAMEA4530656_0827).
* Phosphatidate <=> 1-Acyl-sn-glycerol 3-phosphate. Phosphatidate + CoA <=> 1-Acyl-sn-glycerol 3-phosphate + Acyl-CoA (R02241, EC 2.3.1.51). Catalysed by 1-acyl-sn-glycerol-3-phosphate acyltransferase: SAMEA4530656_0711.
* Links Triacylglycerol and 1,2-Diacyl-sn-glycerol. Triacylglycerol + CoA <=> 1,2-Diacyl-sn-glycerol + Acyl-CoA (R02251, EC 2.3.1.20). Catalysed by diacylglycerol O-acyltransferase / trehalose O-mycolyltransferase / mycolyltransferase Ag85: fbpA_1 (SAMEA4530656_1248), fbpA_2 (SAMEA4530656_2209), fbpC (SAMEA4530656_2860).
* Links 1,2-Diacyl-sn-glycerol and Sulfoquinovosyldiacylglycerol. UDP-6-sulfoquinovose + 1,2-Diacyl-sn-glycerol <=> Sulfoquinovosyldiacylglycerol + UDP (R06867). Catalysed by sulfoquinovosyltransferase: mgtA (SAMEA4530656_1573).
* ADP <=> ATP. ATP + NDP <=> ADP + Nucleoside triphosphate (R00331, EC 2.7.4.6). Catalysed by nucleoside-diphosphate kinase: ndk (SAMEA4530656_0435).
* L-Glutamate 5-semialdehyde <=> L-Glutamyl 5-phosphate. L-Glutamate 5-semialdehyde + Orthophosphate + NADP+ <=> L-Glutamyl 5-phosphate + NADPH + H+ (R03313, EC 1.2.1.41). Catalysed by glutamate-5-semialdehyde dehydrogenase: proA (SAMEA4530656_0446).
* N-Acetyl-L-glutamate 5-semialdehyde <=> N-Acetyl-L-glutamate 5-phosphate. N-Acetyl-L-glutamate 5-semialdehyde + Orthophosphate + NADP+ <=> N-Acetyl-L-glutamate 5-phosphate + NADPH + H+ (R03443, EC 1.2.1.38). Catalysed by N-acetyl-gamma-glutamyl-phosphate reductase: argC (SAMEA4530656_1195).
* sn-Glycerol 3-phosphate <=> Glycerone phosphate. sn-Glycerol 3-phosphate + NAD+ <=> Glycerone phosphate + NADH + H+ (R00842, EC 1.1.1.94). Catalysed by glycerol-3-phosphate dehydrogenase (NAD(P)+): gpsA (SAMEA4530656_1239).
* sn-Glycerol 3-phosphate <=> Glycerone phosphate. sn-Glycerol 3-phosphate + NADP+ <=> Glycerone phosphate + NADPH + H+ (R00844, EC 1.1.1.94). Catalysed by glycerol-3-phosphate dehydrogenase (NAD(P)+): gpsA.
* D-Ribulose 5-phosphate <=> D-Xylulose 5-phosphate (R01529, EC 5.1.3.1). Catalysed by ribulose-phosphate 3-epimerase: rpe (SAMEA4530656_1027).
* 2-Polyprenyl-6-methoxy-1,4-benzoquinone <=> 2-Polyprenyl-3-methyl-6-methoxy-1,4-benzoquinone. 2-Polyprenyl-6-methoxy-1,4-benzoquinone + S-Adenosyl-L-methionine <=> 2-Polyprenyl-3-methyl-6-methoxy-1,4-benzoquinone + S-Adenosyl-L-homocysteine (R08774). Catalysed by demethylmenaquinone methyltransferase / 2-methoxy-6-polyprenyl-1,4-benzoquinol methylase: ubiE_2.
* D-Fructose 6-phosphate <=> D-Fructose 1,6-bisphosphate. ATP + D-Fructose 6-phosphate <=> ADP + D-Fructose 1,6-bisphosphate (R00756, EC 2.7.1.11). Catalysed by ATP-dependent phosphofructokinase / diphosphate-dependent phosphofructokinase: pfkA (SAMEA4530656_1317).
* D-Fructose 1,6-bisphosphate <=> Glycerone phosphate + D-Glyceraldehyde 3-phosphate (R01068, EC 4.1.2.13). Catalysed by fructose-bisphosphate aldolase, class II: fba (SAMEA4530656_0084).
* D-Glyceraldehyde 3-phosphate <=> Glycerone phosphate (R01015, EC 5.3.1.1). Catalysed by triosephosphate isomerase (TIM): tpi (SAMEA4530656_1039).
* D-Glyceraldehyde 3-phosphate <=> 3-Phospho-D-glyceroyl phosphate. D-Glyceraldehyde 3-phosphate + Orthophosphate + NAD+ <=> 3-Phospho-D-glyceroyl phosphate + NADH + H+ (R01061, EC 1.2.1.12). Catalysed by glyceraldehyde 3-phosphate dehydrogenase (phosphorylating): gap (SAMEA4530656_1037).
* D-Glyceraldehyde 3-phosphate + D-Fructose 6-phosphate <=> D-Erythrose 4-phosphate + D-Xylulose 5-phosphate. D-Fructose 6-phosphate + D-Glyceraldehyde 3-phosphate <=> D-Erythrose 4-phosphate + D-Xylulose 5-phosphate (R01067, EC 2.2.1.1). Catalysed by transketolase: tkt (SAMEA4530656_1046).
* D-Glyceraldehyde 3-phosphate + Sedoheptulose 7-phosphate <=> D-Xylulose 5-phosphate + D-Ribose 5-phosphate. Sedoheptulose 7-phosphate + D-Glyceraldehyde 3-phosphate <=> D-Ribose 5-phosphate + D-Xylulose 5-phosphate (R01641, EC 2.2.1.1). Catalysed by transketolase: tkt.
* D-Ribose 5-phosphate <=> 5-Phospho-alpha-D-ribose 1-diphosphate. ATP + D-Ribose 5-phosphate <=> AMP + 5-Phospho-alpha-D-ribose 1-diphosphate (R01049, EC 2.7.6.1). Catalysed by ribose-phosphate pyrophosphokinase: prs (SAMEA4530656_1524).
* D-Ribose 5-phosphate <=> D-Ribulose 5-phosphate (R01056, EC 5.3.1.6). Catalysed by ribose 5-phosphate isomerase B: rpiB (SAMEA4530656_0386).
* D-Glyceraldehyde 3-phosphate + Sedoheptulose 7-phosphate <=> D-Erythrose 4-phosphate + D-Fructose 6-phosphate. Sedoheptulose 7-phosphate + D-Glyceraldehyde 3-phosphate <=> D-Erythrose 4-phosphate + D-Fructose 6-phosphate (R08575, EC 2.2.1.2). Catalysed by transaldolase: tal (SAMEA4530656_1045).
* D-Fructose 6-phosphate <=> D-Fructose 1,6-bisphosphate. D-Fructose 1,6-bisphosphate + H2O <=> D-Fructose 6-phosphate + Orthophosphate (R00762, EC 3.1.3.11). Catalysed by fructose-1,6-bisphosphatase II: glpX (SAMEA4530656_1484).
* D-Fructose 6-phosphate <=> D-Fructose 1,6-bisphosphate. Diphosphate + D-Fructose 6-phosphate <=> Orthophosphate + D-Fructose 1,6-bisphosphate (R00764, EC 2.7.1.90). Catalysed by ATP-dependent phosphofructokinase / diphosphate-dependent phosphofructokinase: pfkA.
* 2-Oxoadipate <=> Glutaryl-CoA. 2-Oxoadipate + CoA + NAD+ <=> Glutaryl-CoA + CO2 + NADH + H+ (R01933, EC 1.2.1.-). Catalysed by dihydrolipoyl dehydrogenase: lpd.
* Indole <=> L-Tryptophan. L-Serine + Indole <=> L-Tryptophan + H2O (R00674, EC 4.2.1.20). Catalysed by tryptophan synthase alpha chain: trpA; tryptophan synthase beta chain: trpB1, trpB.
* meso-2,6-Diaminoheptanedioate <=> L-2-Amino-6-oxoheptanedioate. meso-2,6-Diaminoheptanedioate + NADP+ + H2O <=> L-2-Amino-6-oxoheptanedioate + Ammonia + NADPH + H+ (R02755, EC 1.4.1.16). Catalysed by diaminopimelate dehydrogenase: ddh (SAMEA4530656_0215).
* Propanoyl-CoA <=> (S)-Methylmalonyl-CoA. ATP + Propanoyl-CoA + HCO3- <=> ADP + Orthophosphate + (S)-Methylmalonyl-CoA (R01859, EC 6.4.1.3). Catalysed by acetyl-CoA/propionyl-CoA/long-chain acyl-CoA carboxylase, biotin carboxylase, biotin carboxyl carrier protein: accC_1; propionyl-CoA/long-chain acyl-CoA carboxylase carboxyl transferase subunit: accD5_1 (SAMEA4530656_1793), accD5_2 (SAMEA4530656_1874); acyl-CoA carboxylase epsilon subunit: accE (SAMEA4530656_1875).
* Prephenate <=> 3-(4-Hydroxyphenyl)pyruvate. Prephenate + NAD+ <=> 3-(4-Hydroxyphenyl)pyruvate + CO2 + NADH + H+ (R01728, EC 1.3.1.12). Catalysed by prephenate dehydrogenase: tyrC (SAMEA4530656_2370).
* Isocitrate <=> Oxalosuccinate. Isocitrate + NADP+ <=> Oxalosuccinate + NADPH + H+ (R01899, EC 1.1.1.42). Catalysed by isocitrate dehydrogenase: icd_1 (SAMEA4530656_1906).
* Oxalosuccinate <=> 2-Oxoglutarate. Oxalosuccinate <=> 2-Oxoglutarate + CO2 (R00268, EC 1.1.1.42). Catalysed by isocitrate dehydrogenase: icd_1.
* (S)-Malate <=> Oxaloacetate. (S)-Malate + Quinone <=> Oxaloacetate + Hydroquinone (R00361, EC 1.1.5.4). Catalysed by malate dehydrogenase (quinone): mqo (SAMEA4530656_0842).
* (S)-Malate <=> Fumarate. (S)-Malate <=> Fumarate + H2O (R01082, EC 4.2.1.2). Catalysed by fumarate hydratase, class II: fumC_1 (SAMEA4530656_1485).
* D-Glucose 1-phosphate <=> alpha-D-Glucose 6-phosphate (R00959, EC 5.4.2.2). Catalysed by phosphoglucomutase: pgm (SAMEA4530656_0298).
* alpha-D-Glucose 6-phosphate <=> beta-D-Glucose 6-phosphate (R02739, EC 5.1.3.15, 5.3.1.9). Catalysed by glucose-6-phosphate 1-epimerase: yeaD (SAMEA4530656_0464); glucose-6-phosphate isomerase: pgi (SAMEA4530656_1637).
* beta-D-Glucose 6-phosphate <=> D-Glucono-1,5-lactone 6-phosphate. beta-D-Glucose 6-phosphate + NADP+ <=> D-Glucono-1,5-lactone 6-phosphate + NADPH + H+ (R02736, EC 1.1.1.363, 1.1.1.49). Catalysed by glucose-6-phosphate 1-dehydrogenase: zwf (SAMEA4530656_1044).
* D-Glucono-1,5-lactone 6-phosphate <=> 6-Phospho-D-gluconate. D-Glucono-1,5-lactone 6-phosphate + H2O <=> 6-Phospho-D-gluconate (R02035, EC 3.1.1.31). Catalysed by 6-phosphogluconolactonase: pgl (SAMEA4530656_1042).
* 6-Phospho-D-gluconate <=> D-Ribulose 5-phosphate. 6-Phospho-D-gluconate + NADP+ <=> D-Ribulose 5-phosphate + CO2 + NADPH + H+ (R01528, EC 1.1.1.44). Catalysed by 6-phosphogluconate dehydrogenase: yqjI (SAMEA4530656_1124).
* 6-Phospho-D-gluconate <=> D-Ribulose 5-phosphate. 6-Phospho-D-gluconate + NAD+ <=> D-Ribulose 5-phosphate + CO2 + NADH + H+ (R10221, EC 1.1.1.343). Catalysed by 6-phosphogluconate dehydrogenase: yqjI.
* beta-D-Glucose 6-phosphate <=> D-Glucono-1,5-lactone 6-phosphate. beta-D-Glucose 6-phosphate + NAD+ <=> D-Glucono-1,5-lactone 6-phosphate + NADH + H+ (R10907, EC 1.1.1.363). Catalysed by glucose-6-phosphate 1-dehydrogenase: zwf.
* alpha-D-Glucose 6-phosphate <=> beta-D-Fructose 6-phosphate (R02740, EC 5.3.1.9). Catalysed by glucose-6-phosphate isomerase: pgi.
* alpha-D-Glucose 6-phosphate <=> D-Fructose 6-phosphate (R13199, EC 5.3.1.9). Catalysed by glucose-6-phosphate isomerase: pgi.
* D-Glucose 1-phosphate <=> D-Glucose 6-phosphate (R08639, EC 5.4.2.2). Catalysed by phosphoglucomutase: pgm.
* D-Glucose 6-phosphate <=> D-Glucose. ATP + D-Glucose <=> ADP + D-Glucose 6-phosphate (R00299, EC 2.7.1.2). Catalysed by glucokinase: glk_1 (SAMEA4530656_0710).
* D-Gluconic acid <=> 6-Phospho-D-gluconate. ATP + D-Gluconic acid <=> ADP + 6-Phospho-D-gluconate (R01737, EC 2.7.1.12). Catalysed by gluconokinase: gntK (SAMEA4530656_0340); gluconokinase: lsrK (SAMEA4530656_2730).
* D-Glucose 6-phosphate <=> D-Fructose 6-phosphate (R00771, EC 5.3.1.9). Catalysed by glucose-6-phosphate isomerase: pgi.
* D-Glucose 6-phosphate <=> 1D-myo-Inositol 3-phosphate (R07324, EC 5.5.1.4). Catalysed by myo-inositol-1-phosphate synthase: ino1 (SAMEA4530656_2742).
* 1D-myo-Inositol 3-phosphate <=> myo-Inositol. 1D-myo-Inositol 3-phosphate + H2O <=> myo-Inositol + Orthophosphate (R01187, EC 3.1.3.25). Catalysed by myo-inositol-1(or 4)-monophosphatase: impA (SAMEA4530656_0782), suhB_1 (SAMEA4530656_0941).
* Starch <=> D-Glucose 1-phosphate. Starch + Orthophosphate <=> Amylose + D-Glucose 1-phosphate (R02111, EC 2.4.1.1). Catalysed by glycogen phosphorylase: malP (SAMEA4530656_0793); 4-alpha-glucanotransferase: malQ (SAMEA4530656_0500).
* Starch <=> Maltose + Dextrin. Starch <=> Dextrin + Maltose (R02112, EC 3.2.1.1, 3.2.1.133). Catalysed by cyclomaltodextrinase / maltogenic alpha-amylase / neopullulanase: nplT (SAMEA4530656_2477); maltose alpha-D-glucosyltransferase / alpha-amylase: treS (SAMEA4530656_0489).
* Maltodextrin <=> Maltose. Maltodextrin + H2O <=> Maltose (R11262, EC 3.2.1.1, 3.2.1.133). Catalysed by cyclomaltodextrinase / maltogenic alpha-amylase / neopullulanase: nplT; maltose alpha-D-glucosyltransferase / alpha-amylase: treS.
* L-Homoserine <=> O-Succinyl-L-homoserine. Succinyl-CoA + L-Homoserine <=> CoA + O-Succinyl-L-homoserine (R01777, EC 2.3.1.46). Catalysed by homoserine O-acetyltransferase/O-succinyltransferase: metX (SAMEA4530656_1915).
* O-Succinyl-L-homoserine <=> Succinate + L-Cystathionine. O-Succinyl-L-homoserine + L-Cysteine <=> L-Cystathionine + Succinate (R03260, EC 2.5.1.48). Catalysed by cystathionine gamma-synthase: metB (SAMEA4530656_0377).
* Succinate <=> Fumarate. Quinone + Succinate <=> Hydroquinone + Fumarate (R02164, EC 1.3.5.1). Catalysed by succinate dehydrogenase flavoprotein subunit: sdhA (SAMEA4530656_2242); succinate dehydrogenase iron-sulfur subunit: frdB (SAMEA4530656_2241); succinate dehydrogenase cytochrome b subunit: sdhC (SAMEA4530656_2243).
* Succinate <=> Succinyl-CoA. Succinyl-CoA + Acetate <=> Acetyl-CoA + Succinate (R10343, EC 2.8.3.18). Catalysed by succinyl-CoA:acetate CoA-transferase: scpC (SAMEA4530656_0254).
* L-Threonine <=> 2-Oxobutanoate. L-Threonine <=> 2-Oxobutanoate + Ammonia (R00996, EC 4.3.1.19). Catalysed by threonine dehydratase: ilvA.
* Fe-coproporphyrin III <=> Coproporphyrin III. Fe-coproporphyrin III + 2 H+ <=> Coproporphyrin III + Fe2+ (R11329, EC 4.99.1.9). Catalysed by protoporphyrin/coproporphyrin ferrochelatase: hemH.
* Aminofructose 6-phosphate <=> Iminoerythrose 4-phosphate. Aminofructose 6-phosphate + D-Ribose 5-phosphate <=> Iminoerythrose 4-phosphate + Sedoheptulose 7-phosphate (R06590, EC 2.2.1.1). Catalysed by transketolase: tkt.
* AMP <=> ADP. ATP + AMP <=> 2 ADP (R00127, EC 2.7.4.3). Catalysed by adenylate kinase: adk (SAMEA4530656_2000).
* IMP <=> 1-(5'-Phosphoribosyl)-5-formamido-4-imidazolecarboxamide. IMP + H2O <=> 1-(5'-Phosphoribosyl)-5-formamido-4-imidazolecarboxamide (R01127, EC 3.5.4.10). Catalysed by phosphoribosylaminoimidazolecarboxamide formyltransferase / IMP cyclohydrolase: purH (SAMEA4530656_1625).
* IMP <=> Xanthosine 5'-phosphate. IMP + NAD+ + H2O <=> Xanthosine 5'-phosphate + NADH + H+ (R01130, EC 1.1.1.205). Catalysed by IMP dehydrogenase: SAMEA4530656_1944, guaB (SAMEA4530656_1945).
* Xanthosine 5'-phosphate <=> Xanthine. Xanthosine 5'-phosphate + Diphosphate <=> Xanthine + 5-Phospho-alpha-D-ribose 1-diphosphate (R02142, EC 2.4.2.8). Catalysed by hypoxanthine phosphoribosyltransferase: hpt (SAMEA4530656_0168).
* Xanthosine 5'-phosphate <=> Xanthosine. Xanthosine 5'-phosphate + H2O <=> Xanthosine + Orthophosphate (R02719, EC 3.1.3.5). Catalysed by 5'-nucleotidase: nagD_1 (SAMEA4530656_0630).
* L-Asparagine <=> L-Aspartate. L-Asparagine + H2O <=> L-Aspartate + Ammonia (R00485, EC 3.5.1.1). Catalysed by L-asparaginase: ansA (SAMEA4530656_0745).
* Sulfate <=> Adenylyl sulfate. ATP + Sulfate <=> Diphosphate + Adenylyl sulfate (R00529, EC 2.7.7.4). Catalysed by sulfate adenylyltransferase subunit 1: cysNC (SAMEA4530656_0005); sulfate adenylyltransferase subunit 2: cysD (SAMEA4530656_0004).
* L-Asparagine <=> L-Aspartate. ATP + L-Aspartate + L-Glutamine + H2O <=> AMP + Diphosphate + L-Asparagine + L-Glutamate (R00578, EC 6.3.5.4). Catalysed by asparagine synthase (glutamine-hydrolysing): asnB (SAMEA4530656_0699).
* (S)-Lactate <=> Pyruvate. (S)-Lactate + NAD+ <=> Pyruvate + NADH + H+ (R00703, EC 1.1.1.27). Catalysed by L-lactate dehydrogenase: ldhP (SAMEA4530656_2800).
* 5-Phosphoribosylamine <=> 5-Phospho-alpha-D-ribose 1-diphosphate. 5-Phosphoribosylamine + Diphosphate + L-Glutamate <=> L-Glutamine + 5-Phospho-alpha-D-ribose 1-diphosphate + H2O (R01072, EC 2.4.2.14). Catalysed by amidophosphoribosyltransferase: purF (SAMEA4530656_0240).
* L-Leucine <=> 4-Methyl-2-oxopentanoate. L-Leucine + 2-Oxoglutarate <=> 4-Methyl-2-oxopentanoate + L-Glutamate (R01090, EC 2.6.1.42). Catalysed by branched-chain amino acid aminotransferase: ilvE_2.
* Butanoyl-CoA <=> Crotonoyl-CoA. Butanoyl-CoA + FAD <=> FADH2 + Crotonoyl-CoA (R01175, EC 1.3.3.6). Catalysed by acyl-CoA oxidase: acx.
* alpha-D-Glucose <=> beta-D-Glucose (R01602, EC 5.1.3.3). Catalysed by aldose 1-epimerase: galM (SAMEA4530656_2710).
* beta-D-Glucose <=> beta-D-Glucose 6-phosphate. ATP + beta-D-Glucose <=> ADP + beta-D-Glucose 6-phosphate (R01600, EC 2.7.1.2). Catalysed by glucokinase: glk_1.
* beta-D-Glucose <=> beta-D-Glucose 6-phosphate. Polyphosphate + beta-D-Glucose <=> Polyphosphate + beta-D-Glucose 6-phosphate (R02187, EC 2.7.1.63). Catalysed by polyphosphate glucokinase: PpgK (SAMEA4530656_0940).
* Apo-[acyl-carrier protein] <=> Acyl-carrier protein. CoA + Apo-[acyl-carrier protein] <=> Adenosine 3',5'-bisphosphate + Acyl-carrier protein (R01625, EC 2.7.8.7). Catalysed by holo-[acyl-carrier protein] synthase: acpS (SAMEA4530656_0334); enterobactin synthetase component D / holo-[acyl-carrier protein] synthase: entD.
* alpha-D-Glucose <=> alpha-D-Glucose 6-phosphate. ATP + alpha-D-Glucose <=> ADP + alpha-D-Glucose 6-phosphate (R01786, EC 2.7.1.2). Catalysed by glucokinase: glk_1.
* alpha-D-Glucose <=> alpha-D-Glucose 6-phosphate. Polyphosphate + alpha-D-Glucose <=> Polyphosphate + alpha-D-Glucose 6-phosphate (R02189, EC 2.7.1.63). Catalysed by polyphosphate glucokinase: PpgK.
* N-Acetylornithine <=> N-Acetyl-L-glutamate 5-semialdehyde. N-Acetylornithine + 2-Oxoglutarate <=> N-Acetyl-L-glutamate 5-semialdehyde + L-Glutamate (R02283, EC 2.6.1.11). Catalysed by acetylornithine/N-succinyldiaminopimelate aminotransferase: argD (SAMEA4530656_1192).
* Prunasin <=> Mandelonitrile. Prunasin + H2O <=> Mandelonitrile + D-Glucose (R02558, EC 3.2.1.21). Catalysed by beta-glucosidase: bglX, bglB.
* Prunasin <=> Amygdalin. Prunasin + D-Glucose <=> Amygdalin + H2O (R02985, EC 3.2.1.21). Catalysed by beta-glucosidase: bglX, bglB.
* (S,S)-Butane-2,3-diol <=> (S)-Acetoin. (S,S)-Butane-2,3-diol + NAD+ <=> (S)-Acetoin + NADH + H+ (R03707, EC 1.1.1.76). Catalysed by meso-butanediol dehydrogenase / (S,S)-butanediol dehydrogenase / diacetyl reductase: fabG_2.
* 5-Phosphoribosylamine <=> 5'-Phosphoribosylglycinamide. ATP + 5-Phosphoribosylamine + Glycine <=> ADP + Orthophosphate + 5'-Phosphoribosylglycinamide (R04144, EC 6.3.4.13). Catalysed by phosphoribosylamine---glycine ligase: purD (SAMEA4530656_0221).
* 5'-Phosphoribosylglycinamide <=> 5'-Phosphoribosyl-N-formylglycinamide. 10-Formyltetrahydrofolate + 5'-Phosphoribosylglycinamide <=> Tetrahydrofolate + 5'-Phosphoribosyl-N-formylglycinamide (R04325, EC 2.1.2.2). Catalysed by phosphoribosylglycinamide formyltransferase 1: purN (SAMEA4530656_1626).
* 5'-Phosphoribosyl-N-formylglycinamide <=> 2-(Formamido)-N1-(5'-phosphoribosyl)acetamidine. ATP + 5'-Phosphoribosyl-N-formylglycinamide + L-Glutamine + H2O <=> ADP + Orthophosphate + 2-(Formamido)-N1-(5'-phosphoribosyl)acetamidine + L-Glutamate (R04463, EC 6.3.5.3). Catalysed by phosphoribosylformylglycinamidine synthase: purL (SAMEA4530656_1887).
* 2-(Formamido)-N1-(5'-phosphoribosyl)acetamidine <=> Aminoimidazole ribotide. ATP + 2-(Formamido)-N1-(5'-phosphoribosyl)acetamidine <=> ADP + Orthophosphate + Aminoimidazole ribotide (R04208, EC 6.3.3.1). Catalysed by phosphoribosylformylglycinamidine cyclo-ligase: purM (SAMEA4530656_0241).
* Aminoimidazole ribotide <=> 5-Carboxyamino-1-(5-phospho-D-ribosyl)imidazole. ATP + Aminoimidazole ribotide + HCO3- <=> ADP + Orthophosphate + 5-Carboxyamino-1-(5-phospho-D-ribosyl)imidazole (R07404, EC 6.3.4.18). Catalysed by 5-(carboxyamino)imidazole ribonucleotide synthase: purK (SAMEA4530656_1789).
* 5-Carboxyamino-1-(5-phospho-D-ribosyl)imidazole <=> 1-(5-Phospho-D-ribosyl)-5-amino-4-imidazolecarboxylate (R07405, EC 5.4.99.18). Catalysed by 5-(carboxyamino)imidazole ribonucleotide mutase: purE (SAMEA4530656_1788).
* 1-(5-Phospho-D-ribosyl)-5-amino-4-imidazolecarboxylate <=> 1-(5'-Phosphoribosyl)-5-amino-4-(N-succinocarboxamide)-imidazole. ATP + 1-(5-Phospho-D-ribosyl)-5-amino-4-imidazolecarboxylate + L-Aspartate <=> ADP + Orthophosphate + 1-(5'-Phosphoribosyl)-5-amino-4-(N-succinocarboxamide)-imidazole (R04591, EC 6.3.2.6). Catalysed by phosphoribosylaminoimidazole-succinocarboxamide synthase: purC (SAMEA4530656_0227).
* 1-(5'-Phosphoribosyl)-5-amino-4-(N-succinocarboxamide)-imidazole <=> 1-(5'-Phosphoribosyl)-5-amino-4-imidazolecarboxamide. 1-(5'-Phosphoribosyl)-5-amino-4-(N-succinocarboxamide)-imidazole <=> Fumarate + 1-(5'-Phosphoribosyl)-5-amino-4-imidazolecarboxamide (R04559, EC 4.3.2.2). Catalysed by adenylosuccinate lyase: purB (SAMEA4530656_0223).
* 1-(5'-Phosphoribosyl)-5-amino-4-imidazolecarboxamide <=> 1-(5'-Phosphoribosyl)-5-formamido-4-imidazolecarboxamide. 10-Formyltetrahydrofolate + 1-(5'-Phosphoribosyl)-5-amino-4-imidazolecarboxamide <=> Tetrahydrofolate + 1-(5'-Phosphoribosyl)-5-formamido-4-imidazolecarboxamide (R04560, EC 2.1.2.3). Catalysed by phosphoribosylaminoimidazolecarboxamide formyltransferase / IMP cyclohydrolase: purH.
* 5'-Phosphoribosylglycinamide <=> 5'-Phosphoribosyl-N-formylglycinamide. Formate + ATP + 5'-Phosphoribosylglycinamide <=> ADP + Orthophosphate + 5'-Phosphoribosyl-N-formylglycinamide (R06974, EC 6.3.1.21). Catalysed by phosphoribosylglycinamide formyltransferase 2: purT (SAMEA4530656_0113).
* 2-Octaprenyl-6-methoxy-1,4-benzoquinone <=> 2-Octaprenyl-3-methyl-6-methoxy-1,4-benzoquinone. 2-Octaprenyl-6-methoxy-1,4-benzoquinone + S-Adenosyl-L-methionine <=> 2-Octaprenyl-3-methyl-6-methoxy-1,4-benzoquinone + S-Adenosyl-L-homocysteine (R04990). Catalysed by demethylmenaquinone methyltransferase / 2-methoxy-6-polyprenyl-1,4-benzoquinol methylase: ubiE_2.
* meso-2,3-Butanediol <=> (R)-Acetoin. meso-2,3-Butanediol + NAD+ <=> (R)-Acetoin + NADH + H+ (R10505, EC 1.1.1.-). Catalysed by meso-butanediol dehydrogenase / (S,S)-butanediol dehydrogenase / diacetyl reductase: fabG_2.
* Very-long-chain acyl-CoA <=> Very-long-chain alpha-carboxyacyl-CoA. ATP + Very-long-chain acyl-CoA + HCO3- <=> ADP + Orthophosphate + Very-long-chain alpha-carboxyacyl-CoA (R13256, EC 6.4.1.-). Catalysed by acetyl-CoA/propionyl-CoA/long-chain acyl-CoA carboxylase, biotin carboxylase, biotin carboxyl carrier protein: accC_1; propionyl-CoA/long-chain acyl-CoA carboxylase carboxyl transferase subunit: accD5_1, accD5_2; acyl-CoA carboxylase epsilon subunit: accE.
* Trehalose mycolic-beta-ketoester <=> Trehalose monomycolate. Trehalose monomycolate + NADP+ <=> Trehalose mycolic-beta-ketoester + NADPH + H+ (R13276). Catalysed by mycolic acid reductase: fabG_1 (SAMEA4530656_0361).
* Trehalose monomycolate <=> Trehalose dimycolate + alpha,alpha-Trehalose. 2 Trehalose monomycolate <=> alpha,alpha-Trehalose + Trehalose dimycolate (R13277, EC 2.3.1.122). Catalysed by diacylglycerol O-acyltransferase / trehalose O-mycolyltransferase / mycolyltransferase Ag85: fbpA_1, fbpA_2, fbpC.
* Links Sinigrin and Sinigrin-6-phosphate. Sinigrin + Protein N(pi)-phospho-L-histidine <=> Sinigrin-6-phosphate + Protein histidine (R13791, EC 2.7.1.-). Catalysed by beta-glucoside PTS system EIICBA component: ptsG (SAMEA4530656_0181).
* UDP-glucose <=> D-Glucose 1-phosphate. UTP + D-Glucose 1-phosphate <=> Diphosphate + UDP-glucose (R00289, EC 2.7.7.9). Catalysed by UTP--glucose-1-phosphate uridylyltransferase: galU (SAMEA4530656_0480), gtaB (SAMEA4530656_1604).
* Sucrose <=> D-Fructose. Sucrose + H2O <=> D-Fructose + D-Glucose (R00801, EC 3.2.1.26). Catalysed by beta-fructofuranosidase: scrB (SAMEA4530656_1430).
* UDP-glucose <=> alpha,alpha'-Trehalose 6-phosphate. UDP-glucose + alpha-D-Glucose 6-phosphate <=> UDP + alpha,alpha'-Trehalose 6-phosphate (R02737, EC 2.4.1.15). Catalysed by trehalose 6-phosphate synthase: otsA (SAMEA4530656_0212).
* alpha,alpha'-Trehalose 6-phosphate <=> alpha,alpha-Trehalose. alpha,alpha'-Trehalose 6-phosphate + H2O <=> alpha,alpha-Trehalose + Orthophosphate (R02778, EC 3.1.3.12). Catalysed by trehalose 6-phosphate phosphatase: otsB (SAMEA4530656_0210).
* Links UDP-glucose and UDP-6-sulfoquinovose. UDP-glucose + Sulfite <=> UDP-6-sulfoquinovose + H2O (R05775, EC 3.13.1.1). Catalysed by UDP-sulfoquinovose synthase: SAMEA4530656_1572.
* Prephytoene diphosphate <=> all-trans-Phytoene + Diphosphate (R07270, EC 2.5.1.32). Catalysed by 15-cis-phytoene synthase: SAMEA4530656_2397.
* Enzyme N6-(dihydrolipoyl)lysine + NAD+ <=> Enzyme N6-(lipoyl)lysine + NADH + H+ (R07618, EC 1.8.1.4). Catalysed by dihydrolipoyl dehydrogenase: lpd.

Other genes on the map
* ppsA (SAMEA4530656_2865): polyketide synthase 13 [K12437]
* SAMEA4530656_2636: Uncharacterised protein [K22952; EC 4.1.99.24]

Modules complete in this genome
* Valine/isoleucine biosynthesis, pyruvate => valine / 2-oxobutanoate => isoleucine (M00019)
* Cysteine biosynthesis, serine => cysteine (M00021)
* Tryptophan biosynthesis, chorismate => tryptophan (M00023)
* C10-C20 isoprenoid biosynthesis, bacteria (M00364)
* C10-C20 isoprenoid biosynthesis, archaea (M00365)
* Histidine biosynthesis, PRPP => histidine (M00026)
* Threonine biosynthesis, aspartate => homoserine => threonine (M00018)
* C5 isoprenoid biosynthesis, non-mevalonate pathway (M00096)
* Leucine biosynthesis, 2-oxoisovalerate => 2-oxoisocaproate (M00432)
* dTDP-L-Rha biosynthesis, Glc-1P => dTDP-L-Rha (M00793)

Related pathways
* Glycolysis / Gluconeogenesis; Citrate cycle (TCA cycle); Pentose phosphate pathway; Ascorbate and aldarate metabolism; Ubiquinone and other terpenoid-quinone biosynthesis; Arginine biosynthesis; Purine metabolism; Alanine, aspartate and glutamate metabolism; Glycine, serine and threonine metabolism; Monobactam biosynthesis; Cysteine and methionine metabolism; Valine, leucine and isoleucine degradation; Valine, leucine and isoleucine biosynthesis; Lysine biosynthesis; Carbapenem biosynthesis; Histidine metabolism; Tryptophan metabolism; Phenylalanine, tyrosine and tryptophan biosynthesis; Novobiocin biosynthesis; Cyanoamino acid metabolism; Starch and sucrose metabolism; Streptomycin biosynthesis; Polyketide sugar unit biosynthesis; Acarbose and validamycin biosynthesis; Glycerophospholipid metabolism; alpha-Linolenic acid metabolism; Glyoxylate and dicarboxylate metabolism; Butanoate metabolism; Riboflavin metabolism; Pantothenate and CoA biosynthesis; Porphyrin metabolism; Terpenoid backbone biosynthesis; Carotenoid biosynthesis; Biosynthesis of various plant secondary metabolites; Biosynthesis of siderophore group nonribosomal peptides
